Pyrimidine metabolism in Mycoplasmoides pneumoniae MAC
Subsystem of 1263835.4 (emmamglass/Bacterial_Pathogens_GENRE_Database), a genome-scale metabolic model of Mycoplasmoides pneumoniae MAC. It holds 49 reactions and 31 genes.
The model file names no subsystems; reactions are grouped by the subsystem or pathway that their identifiers have in BiGG, VMH, KEGG or MetaCyc, so a group may be only a fragment of its pathway.
The model names genes by KEGG entries, such as cts:Ctha_0031. These are probably homologs, not this organism's own genes.

1. Deoxycytidine Triphosphate:Dna Deoxynucleotidyltransferase (Dna-Directed) (rxn05818_c), EC 2.7.7.7
   PPi -> dCTP  (cytosol)
   Genes: cts:Ctha_0031 or mpn:MPN007 or mpj:MPNE_0523 or mpn:MPN379 or mpm:MPNA6180 or mpm:MPNA3780 or mpm:MPNA0010 or mpj:MPNE_0037

2. dCTP:cytidine 5'-phosphotransferase (rxn01705_c), EC 2.7.1.48
   dCTP + Cytidine <-> CMP + H+ + dCDP  (cytosol)
   Genes: mpn:MPN561

3. 2'-Deoxycytidine diphosphate:oxidized-thioredoxin 2'-oxidoreductase (rxn30430_c), EC 1.17.4.1
   CDP + trdrd <-> dCDP + H2O + trdox  (cytosol)
   Genes: pzi:CWO85_01355 or mpn:MPN324 or mpn:MPN322

4. dCTP:uridine 5'-phosphotransferase (rxn01674_c), EC 2.7.1.48
   Uridine + dCTP <-> H+ + UMP + dCDP  (cytosol)
   Genes: mpn:MPN561

5. Rxnqt-4150 (rxn31059_c), EC 3.1.3.5
   H2O + UMP -> Phosphate + Uridine  (cytosol)
   Genes: upr:UP3_c0081

6. Cytidine Deaminase (rxn33463_c), EC 3.5.4.5
   Cytidine + H2O + H+ <-> Uridine + NH3  (cytosol)
   Genes: mpn:MPN065

7. ITP:uridine 5'-phosphotransferase (rxn00715_c), EC 2.7.1.48
   ITP + Uridine <-> IDP + H+ + UMP  (cytosol)
   Genes: mpn:MPN561

8. ITP:cytidine 5'-phosphotransferase (rxn00707_c), EC 2.7.1.48
   ITP + Cytidine <-> CMP + H+ + IDP  (cytosol)
   Genes: mpn:MPN561

9. dUTP:uridine 5'-phosphotransferase (rxn01679_c), EC 2.7.1.48
   dUTP + Uridine <-> H+ + UMP + dUDP  (cytosol)
   Genes: mpn:MPN561

10. dGTP:uridine 5'-phosphotransferase (rxn01370_c), EC 2.7.1.48
   dGTP + Uridine <-> H+ + UMP + dGDP  (cytosol)
   Genes: mpn:MPN561

11. GTP:uridine 5'-phosphotransferase (rxn38833_c), EC 2.7.1.48
   GTP + Uridine <-> GDP + H+ + UMP  (cytosol)
   Genes: mpn:MPN561

12. UTP:uridine 5'-phosphotransferase (rxn00712_c), EC 2.7.1.48
   UTP + Uridine <-> UDP + H+ + UMP  (cytosol)
   Genes: mpn:MPN561

13. dTTP:uridine 5'-phosphotransferase (rxn01516_c), EC 2.7.1.48
   Uridine + TTP <-> H+ + UMP + dTDP  (cytosol)
   Genes: mpn:MPN561

14. ATP:uridine 5'-phosphotransferase (rxn38831_c), EC 2.7.1.48
   ATP + Uridine <-> ADP + H+ + UMP  (cytosol)
   Genes: mpn:MPN561

15. dATP:uridine 5'-phosphotransferase (rxn01129_c), EC 2.7.1.48
   dATP + Uridine <-> H+ + UMP + dADP  (cytosol)
   Genes: mpn:MPN561

16. Ump Kinase (rxn32095_c), EC 2.7.4.14, 2.7.4.22, 2.7.4.4
   ATP + H+ + UMP <-> ADP + UDP  (cytosol)
   Genes: mpm:MPNA6320 or mpm:MPNA4760

17. dATP:cytidine 5'-phosphotransferase (rxn01128_c), EC 2.7.1.48
   dATP + Cytidine <-> CMP + H+ + dADP  (cytosol)
   Genes: mpn:MPN561

18. Thymidylate Kinase (rxn33672_c), EC 2.7.4.12, 2.7.4.13, 2.7.4.9
   dTMP + ATP + H+ <-> dTDP + ADP  (cytosol)
   Genes: mpn:MPN006

19. dTTP:cytidine 5'-phosphotransferase (rxn01515_c), EC 2.7.1.48
   TTP + Cytidine <-> CMP + H+ + dTDP  (cytosol)
   Genes: mpn:MPN561

20. dGTP:cytidine 5'-phosphotransferase (rxn01510_c), EC 2.7.1.48
   dGTP + Cytidine <-> CMP + H+ + dGDP  (cytosol)
   Genes: mpn:MPN561

21. 2'-Deoxyuridine 5'-diphosphate:oxidized-thioredoxin (rxn30431_c), EC 1.17.4.1
   UDP + trdrd <-> dUDP + trdox + H2O  (cytosol)
   Genes: pzi:CWO85_01355 or mpn:MPN324 or mpn:MPN322

22. ATP:dUMP phosphotransferase (rxn30447_c), EC 2.7.4.4, 2.7.4.9
   dUMP + ATP + H+ <-> ADP + dUDP  (cytosol)
   Genes: mpn:MPN006

23. dUTP:cytidine 5'-phosphotransferase (rxn01706_c), EC 2.7.1.48
   dUTP + Cytidine <-> CMP + H+ + dUDP  (cytosol)
   Genes: mpn:MPN561

24. Thioredoxin Reductase (Nadph) (rxn32758_c), EC 1.6.4.5, 1.8.1.9
   NADPH + H+ + trdox <-> NADP + trdrd  (cytosol)
   Genes: mpm:MPNA2400 or mkn:MKAN_27165

25. Cytidylate Kinase (rxn28376_c), EC 2.7.4.14, 2.7.4.25
   ATP + H+ + dCMP <-> ADP + dCDP  (cytosol)
   Genes: mpm:MPNA4760

26. Deoxythymidine Triphosphate:Dna Deoxynucleotidyltransferase (Dna-Directed) (rxn05819_c), EC 2.7.7.7
   PPi -> TTP  (cytosol)
   Genes: cts:Ctha_0031 or mpn:MPN007 or mpj:MPNE_0523 or mpn:MPN379 or mpm:MPNA6180 or mpm:MPNA3780 or mpm:MPNA0010 or mpj:MPNE_0037

27. UTP:RNA uridylyltransferase (rxn05848_c), EC 2.7.7.48, 2.7.7.52, 2.7.7.6
   PPi -> UTP  (cytosol)
   Genes: mpm:MPNA5160 or mpn:MPN024 or mfv:Mfer_0442 or mpm:MPNA5150 or mpm:MPNA1910

28. UTP:cytidine 5'-phosphotransferase (rxn00368_c), EC 2.7.1.48
   UTP + Cytidine <-> UDP + CMP + H+  (cytosol)
   Genes: mpn:MPN561

29. Ctp:Rna Cytidylyltransferase (Dna-Directed) (rxn05847_c), EC 2.7.7.48, 2.7.7.6
   PPi -> CTP  (cytosol)
   Genes: mpm:MPNA5160 or mpn:MPN024 or mfv:Mfer_0442 or mpm:MPNA5150 or mpm:MPNA1910

30. 2',3'-Cyclic UMP 3'-nucleotidohydrolase (rxn19341_c), EC 3.1.4.16
   2',3'-Cyclic UMP + H2O <-> 3'-UMP + H+  (cytosol)
   Genes: upr:UP3_c0081

31. 3'-nucleotidase (3'-UMP) (rxn17767_c), EC 3.1.3.6
   H2O + 3'-UMP -> Phosphate + Uridine  (cytosol)
   Genes: upr:UP3_c0081

32. Cytidine-5'-Monophosphate Phosphohydrolase (rxn32982_c), EC 3.1.3.5, 3.1.3.91
   H2O + CMP -> Phosphate + Cytidine  (cytosol)
   Genes: upr:UP3_c0081

33. ATP:cytidine 5'-phosphotransferase (rxn00365_c), EC 2.7.1.-, 2.7.1.213, 2.7.1.48
   ATP + Cytidine <-> ADP + CMP + H+  (cytosol)
   Genes: mpn:MPN561

34. GTP:cytidine 5'-phosphotransferase (rxn00369_c), EC 2.7.1.-, 2.7.1.48
   GTP + Cytidine <-> GDP + CMP + H+  (cytosol)
   Genes: mpn:MPN561

35. 2',3'-Cyclic CMP 3'-nucleotidohydrolase (rxn19340_c), EC 3.1.4.16
   2',3'-Cyclic CMP + H2O <-> 3'-CMP + H+  (cytosol)
   Genes: upr:UP3_c0081

36. 3'-nucleotidase (3'-cMP) (rxn17766_c), EC 3.1.3.6
   H2O + 3'-CMP -> Phosphate + Cytidine  (cytosol)
   Genes: upr:UP3_c0081

37. CARBPSYN-RXN (rxn38060_c), EC 6.3.5.5
   H2CO3 + H2O + 2 ATP + L-Glutamine -> 2 ADP + Phosphate + L-Glutamate + 2 H+ + Carbamoylphosphate  (cytosol)
   Genes: haxi:HAALTHF_04080n

38. Cytidylate Kinase (rxn27766_c), EC 2.7.4.14, 2.7.4.25
   ATP + CMP + H+ <-> ADP + CDP  (cytosol)
   Genes: mpm:MPNA4760

39. Deoxycytidine aminohydrolase (rxn01800_c), EC 3.5.4.14, 3.5.4.5
   H2O + H+ + Deoxycytidine <-> NH3 + Deoxyuridine  (cytosol)
   Genes: mpn:MPN065

40. ATP:deoxyuridine 5'-phosphotransferase (rxn01518_c), EC 2.7.1.21
   ATP + Deoxyuridine <-> ADP + H+ + dUMP  (cytosol)
   Genes: mpm:MPNA0440

41. 5'-Nucleotidase (Dump) (rxn29956_c), EC 3.1.3.5
   H2O + dUMP -> Phosphate + Deoxyuridine  (cytosol)
   Genes: upr:UP3_c0081

42. deoxyuridine:orthophosphate 2-deoxy-D-ribosyltransferase (rxn01799_c), EC 2.4.2.1, 2.4.2.23, 2.4.2.3
   Phosphate + Deoxyuridine <-> Uracil + deoxyribose-1-phosphate  (cytosol)
   Genes: mpm:MPNA0620 or mpm:MPNA0640

43. UMP diphosphorylase (rxn29942_c), EC 2.4.2.9
   Uracil + PRPP -> UMP + PPi + H+  (cytosol)
   Genes: mpn:MPN033

44. Thymidine:Phosphate Deoxy-Alpha-D-Ribosyltransferase (rxn01146_c), EC 2.4.2.2, 2.4.2.4
   Phosphate + Thymidine <-> Thymine + deoxyribose-1-phosphate  (cytosol)
   Genes: mpm:MPNA0640

45. 5,10-Methylenetetrahydrofolate:dUMP C-methyltransferase (rxn32556_c), EC 2.1.1.45
   5-10-Methylenetetrahydrofolate + dUMP -> dTMP + Dihydrofolate  (cytosol)
   Genes: mpm:MPNA3200

46. 5'-nucleotidase (dTMP) (rxn29955_c), EC 3.1.3.35, 3.1.3.5
   H2O + dTMP -> Thymidine + Phosphate  (cytosol)
   Genes: upr:UP3_c0081

47. ATP:thymidine 5'-phosphotransferase (rxn01143_c), EC 2.7.1.21
   Thymidine + ATP <-> dTMP + ADP + H+  (cytosol)
   Genes: mpm:MPNA0440

48. ATP:deoxycitidine 5'-phosphotransferase (rxn01220_c), EC 2.7.1.145, 2.7.1.74
   ATP + Deoxycytidine <-> dCMP + ADP + H+  (cytosol)
   Genes: mpm:MPNA3860

49. 5'-Nucleotidase (Dcmp) (rxn29952_c), EC 3.1.3.-, 3.1.3.5
   H2O + dCMP -> Phosphate + Deoxycytidine  (cytosol)
   Genes: upr:UP3_c0081

Genes: cts:Ctha_0031, mpn:MPN007, mpj:MPNE_0523, mpn:MPN379, mpm:MPNA6180, mpm:MPNA3780, mpm:MPNA0010, mpj:MPNE_0037, mpn:MPN065, mpn:MPN033, pzi:CWO85_01355, mpn:MPN324, mpn:MPN322, mpm:MPNA5160, mpn:MPN024, mfv:Mfer_0442, mpm:MPNA5150, mpm:MPNA1910, mpm:MPNA2400, mkn:MKAN_27165, mpm:MPNA3860, mpn:MPN006, upr:UP3_c0081, mpn:MPN561, haxi:HAALTHF_04080n, mpm:MPNA3200, mpm:MPNA6320, mpm:MPNA4760, mpm:MPNA0440, mpm:MPNA0620, mpm:MPNA0640